Fatty acid biosynthesis in Salmonella enterica subsp enterica serovar Montevideo str 414877
Subsystem of AGORA2 Salmonella enterica subsp enterica serovar Montevideo str 414877, a genome-scale metabolic model of Salmonella enterica subsp enterica serovar Montevideo str 414877, version 2.01. It holds 3 reactions and 2 genes.

1. 3-Hydroxy-OPC4-CoA :NAD+ Oxidoreductase (HOPC4OR)
   3-Hydroxy-OPC4-CoA + NAD+ <=> 3-Oxo-OPC4-CoA + H+ + NADH  (cytosol)
   Genes: SEEM877_RS41835 or SEEM877_RS28140

2. 3-Hydroxy-OPC6-CoA:NAD+ Oxidoreductase (HOPC6OR)
   3-Hydroxy-OPC6-CoA + NAD+ <=> 3-Oxo-OPC6-CoA + H+ + NADH  (cytosol)
   Genes: SEEM877_RS28140 or SEEM877_RS41835

3. 3-Hydroxy-OPC8-CoA:NAD+ Oxidoreductase (HOPC8OR)
   3-Hydroxy-OPC8-CoA + NAD+ <=> 3-Oxo-OPC8-CoA + H+ + NADH  (cytosol)
   Genes: SEEM877_RS28140 or SEEM877_RS41835